AGORA2 Lachnospiraceae bacterium 7 1 58FAA: genome-scale metabolic model of Lachnospiraceae bacterium 7 1 58FAA (version 2.01)
AGORA2 reconstructs the metabolism of human-associated microbes: drafts from KBase/ModelSEED refined with the DEMETER pipeline (Heinken et al. 2023, PMID 36658342).

The model has 1053 reactions, 1019 metabolites and 763 genes. Metabolites by compartment: cytoplasm 902, extracellular 117.
Reactions are grouped by the subsystem they have in other AGORA2 strains.

Subsystems (reactions, genes):
- Glycerophospholipid metabolism: 136, 15
- Exchange/demand reaction: 125, 130
- Transport, extracellular: 122, 135
- Fatty acid synthesis: 106, 19
- Cell wall biosynthesis: 53, 25
- Nucleotide interconversion: 45, 29
- Valine, leucine, and isoleucine metabolism: 25, 27
- Glycolysis/gluconeogenesis: 25, 37
- Vitamin B12 metabolism: 24, 14
- Pyrimidine synthesis: 23, 19
- Peptide metabolism: 18, 6
- Arginine and proline metabolism: 17, 21
- Methionine and cysteine metabolism: 14, 21
- Ubiquinone and other terpenoid-quinone biosynthesis: 14, 2
- Glycine, serine, alanine, and threonine metabolism: 14, 16
- Pentose phosphate pathway: 14, 19
- Aminosugar metabolism: 13, 18
- Starch and sucrose metabolism: 13, 6
- Pyrimidine catabolism: 13, 11
- Pyruvate metabolism: 12, 28
- Histidine metabolism: 11, 11
- Terpenoid backbone biosynthesis: 11, 7
- NAD metabolism: 11, 9
- Butanoate metabolism: 10, 19
- Purine catabolism: 10, 14
- Purine synthesis: 10, 10
- Folate metabolism: 10, 10
- Phenylalanine metabolism: 10, 12
- Fatty acid oxidation: 8, 9
- CoA synthesis: 8, 6
- Lysine metabolism: 7, 7
- Vitamin B6 metabolism: 7, 4
- Alanine and aspartate metabolism: 7, 10
- Propanoate metabolism: 6, 11
- Urea cycle: 6, 6
- Pentose and glucuronate interconversions: 6, 10
- Fructose and mannose metabolism: 6, 9
- Citric acid cycle: 6, 9
- Heme synthesis: 5, 4
- Glutamate metabolism: 5, 9
- Glyoxylate and dicarboxylate metabolism: 5, 5
- Nucleotide salvage pathway: 4, 2
- Respiration: 4, 16
- Cholesterol metabolism: 4, 3
- Vitamin B2 metabolism: 4, 4
- Galactose metabolism: 4, 5
- Unassigned: 4, 3
- Beta-alanine metabolism: 3, 1
- Tryptophan metabolism: 3, 8
- Drug metabolism: 3, 4
- Ascorbate and aldarate metabolism: 3, 2
- Plant polysaccharide degradation: 3, 2
- Glutathione metabolism: 2, 6
- tRNA Charging: 2, 2
- ROS detoxification: 2, 4
- Thiamine metabolism: 2, 10
- Carbon fixation pathways in prokaryotes: 1, 2
- Aminobenzoate degradation: 1, 2
- Biotin metabolism: 1, 3
- Benzoate degradation: 1, 2
- Inositol phosphate metabolism: 1, 1
- Squalene and cholesterol synthesis: 1, 0
- Nitrogen metabolism: 1, 1
- Oxidative phosphorylation: 1, 2
- Lipoate metabolism: 1, 2
- Selenoamino acid metabolism: 1, 1
- Naphthalene degradation: 1, 4
- Others: 1, 2
- Sulfur metabolism: 1, 2
- Tyrosine metabolism: 1, 5
- Reactions with no subsystem: 1, 0